Biosynthesis of cofactors - Methanosarcina sp. Kolksee (part 1 of 2)
KEGG pathway mek01240
Organism: Methanosarcina sp. Kolksee (Prokaryotes > Archaea > Methanobacteriota > Methanosarcina)
The steps and any description are KEGG's general ones. This genome's genes are matched to them by orthology.
Class: Pathway map

[2-Oxocarboxylic acid chain extension, 2-oxoglutarate => 2-oxoadipate => 2-oxopimelate => 2-oxosuberate (module M00608, complete in this genome)]
1. 2-Oxoglutarate + Acetyl-CoA => (R)-2-Hydroxybutane-1,2,4-tricarboxylate. Acetyl-CoA + H2O + 2-Oxoglutarate <=> (R)-2-Hydroxybutane-1,2,4-tricarboxylate + CoA (R00271, EC 2.3.3.14). Catalysed by methanogen homocitrate synthase: MSKOL_2008.
2. (R)-2-Hydroxybutane-1,2,4-tricarboxylate => (Z)-But-1-ene-1,2,4-tricarboxylate. (R)-2-Hydroxybutane-1,2,4-tricarboxylate <=> (Z)-But-1-ene-1,2,4-tricarboxylate + H2O (R03444, EC 4.2.1.114). Catalysed by methanogen homoaconitase large subunit: MSKOL_1122; methanogen homoaconitase small subunit: MSKOL_0668, MSKOL_2220.
3. (Z)-But-1-ene-1,2,4-tricarboxylate => Homoisocitrate. Homoisocitrate <=> (Z)-But-1-ene-1,2,4-tricarboxylate + H2O (R04371, EC 4.2.1.114). Catalysed by methanogen homoaconitase large subunit: MSKOL_1122; methanogen homoaconitase small subunit: MSKOL_0668, MSKOL_2220.
- Alternative to steps 2-3: (R)-2-Hydroxybutane-1,2,4-tricarboxylate <=> Homoisocitrate (R09720, EC 4.2.1.114). Catalysed by methanogen homoaconitase large subunit: MSKOL_1122; methanogen homoaconitase small subunit: MSKOL_0668, MSKOL_2220.
4. Homoisocitrate => 2-Oxoadipate. Homoisocitrate + NAD+ <=> 2-Oxoadipate + CO2 + NADH + H+ (R01934, EC 1.1.1.87). Catalysed by methanogen homoisocitrate dehydrogenase: MSKOL_0664.
5. 2-Oxoadipate + Acetyl-CoA => (R)-(Homo)2-citrate. 2-Oxoadipate + Acetyl-CoA + H2O <=> (R)-(Homo)2-citrate + CoA (R08331, EC 2.3.3.-). Catalysed by methanogen homocitrate synthase: MSKOL_2008.
6. (R)-(Homo)2-citrate => cis-(Homo)2-aconitate. (R)-(Homo)2-citrate <=> cis-(Homo)2-aconitate + H2O (R10392, EC 4.2.1.114). Catalysed by methanogen homoaconitase large subunit: MSKOL_1122; methanogen homoaconitase small subunit: MSKOL_0668, MSKOL_2220.
7. cis-(Homo)2-aconitate => (-)-threo-Iso(homo)2-citrate. cis-(Homo)2-aconitate + H2O <=> (-)-threo-Iso(homo)2-citrate (R10393, EC 4.2.1.114). Catalysed by methanogen homoaconitase large subunit: MSKOL_1122; methanogen homoaconitase small subunit: MSKOL_0668, MSKOL_2220.
- Alternative to steps 6-7: (R)-(Homo)2-citrate <=> (-)-threo-Iso(homo)2-citrate (R10391, EC 4.2.1.114). Catalysed by methanogen homoaconitase large subunit: MSKOL_1122; methanogen homoaconitase small subunit: MSKOL_0668, MSKOL_2220.
8. (-)-threo-Iso(homo)2-citrate => 2-Oxopimelate. (-)-threo-Iso(homo)2-citrate + NAD+ <=> 2-Oxopimelate + CO2 + NADH + H+ (R08214, EC 1.1.1.-). Catalysed by methanogen homoisocitrate dehydrogenase: MSKOL_0664.
9. 2-Oxopimelate + Acetyl-CoA => (R)-(Homo)3-citrate. 2-Oxopimelate + Acetyl-CoA + H2O <=> (R)-(Homo)3-citrate + CoA (R08332, EC 2.3.3.-). Catalysed by methanogen homocitrate synthase: MSKOL_2008.
10. (R)-(Homo)3-citrate => cis-(Homo)3-aconitate. (R)-(Homo)3-citrate <=> cis-(Homo)3-aconitate + H2O (R10395, EC 4.2.1.114). Catalysed by methanogen homoaconitase large subunit: MSKOL_1122; methanogen homoaconitase small subunit: MSKOL_0668, MSKOL_2220.
11. cis-(Homo)3-aconitate => (-)-threo-Iso(homo)3-citrate. cis-(Homo)3-aconitate + H2O <=> (-)-threo-Iso(homo)3-citrate (R10396, EC 4.2.1.114). Catalysed by methanogen homoaconitase large subunit: MSKOL_1122; methanogen homoaconitase small subunit: MSKOL_0668, MSKOL_2220.
- Alternative to steps 10-11: (R)-(Homo)3-citrate <=> (-)-threo-Iso(homo)3-citrate (R10394, EC 4.2.1.114). Catalysed by methanogen homoaconitase large subunit: MSKOL_1122; methanogen homoaconitase small subunit: MSKOL_0668, MSKOL_2220.
12. (-)-threo-Iso(homo)3-citrate => 2-Oxosuberate. (-)-threo-Iso(homo)3-citrate + NAD+ <=> 2-Oxosuberate + CO2 + NADH + H+ (R08215, EC 1.1.1.-). Catalysed by methanogen homoisocitrate dehydrogenase: MSKOL_0664.

[De novo pyrimidine biosynthesis, glutamine (+ PRPP) => UMP (module M00051, complete in this genome)]
1. L-Glutamine => Carbamoyl phosphate. 2 ATP + L-Glutamine + HCO3- + H2O <=> 2 ADP + Orthophosphate + L-Glutamate + Carbamoyl phosphate (R00575, EC 6.3.5.5). Catalysed by carbamoyl-phosphate synthase large subunit: MSKOL_0679; carbamoyl-phosphate synthase small subunit: MSKOL_0678.
2. Carbamoyl phosphate => N-Carbamoyl-L-aspartate. Carbamoyl phosphate + L-Aspartate <=> Orthophosphate + N-Carbamoyl-L-aspartate (R01397, EC 2.1.3.2). Catalysed by aspartate carbamoyltransferase catalytic subunit: MSKOL_0101; aspartate carbamoyltransferase regulatory subunit: MSKOL_0102.
3. N-Carbamoyl-L-aspartate => (S)-Dihydroorotate. (S)-Dihydroorotate + H2O <=> N-Carbamoyl-L-aspartate (R01993, EC 3.5.2.3). Catalysed by dihydroorotase: MSKOL_2666.
4. (S)-Dihydroorotate => Orotate. (S)-Dihydroorotate + NAD+ <=> Orotate + H+ + NADH (R01869, EC 1.3.1.14). Catalysed by dihydroorotate dehydrogenase electron transfer subunit: MSKOL_0529; dihydroorotate dehydrogenase (NAD+) catalytic subunit: MSKOL_0530.
5. Orotate + 5-Phospho-alpha-D-ribose 1-diphosphate => Orotidine 5'-phosphate. Orotidine 5'-phosphate + Diphosphate <=> Orotate + 5-Phospho-alpha-D-ribose 1-diphosphate (R01870, EC 2.4.2.10). Catalysed by orotate phosphoribosyltransferase: MSKOL_2289.
6. Orotidine 5'-phosphate => UMP. Orotidine 5'-phosphate <=> UMP + CO2 (R00965, EC 4.1.1.23). Catalysed by orotidine-5'-phosphate decarboxylase: MSKOL_0759.

[F420 biosynthesis, archaea (module M00378, complete in this genome)]
1. 5-Amino-6-(1-D-ribitylamino)uracil => 5-Amino-5-(4-hydroxybenzyl)-6-(D-ribitylimino)-5,6-dihydrouracil. 5-Amino-6-(1-D-ribitylamino)uracil + L-Tyrosine + S-Adenosyl-L-methionine <=> 5-Amino-5-(4-hydroxybenzyl)-6-(D-ribitylimino)-5,6-dihydrouracil + Iminoglycine + L-Methionine + 5'-Deoxyadenosine (R12161, EC 2.5.1.147). Catalysed by 5-amino-6-(D-ribitylamino)uracil---L-tyrosine 4-hydroxyphenyl transferase: MSKOL_1452, MSKOL_1453.
2. 5-Amino-5-(4-hydroxybenzyl)-6-(D-ribitylimino)-5,6-dihydrouracil => 7,8-Didemethyl-8-hydroxy-5-deazariboflavin. 5-Amino-5-(4-hydroxybenzyl)-6-(D-ribitylimino)-5,6-dihydrouracil + S-Adenosyl-L-methionine <=> 7,8-Didemethyl-8-hydroxy-5-deazariboflavin + Ammonia + L-Methionine + 5'-Deoxyadenosine (R12162, EC 4.3.1.32). Catalysed by 7,8-didemethyl-8-hydroxy-5-deazariboflavin synthase: MSKOL_1454.
3. New starting compound: (2S)-2-Phospholactate => (2S)-Lactyl-2-diphospho-5'-guanosine. (2S)-2-Phospholactate + GTP <=> (2S)-Lactyl-2-diphospho-5'-guanosine + Diphosphate (R09397, EC 2.7.7.68). Catalysed by 2-phospho-L-lactate/phosphoenolpyruvate guanylyltransferase: MSKOL_1451.
4. (2S)-Lactyl-2-diphospho-5'-guanosine + 7,8-Didemethyl-8-hydroxy-5-deazariboflavin => Coenzyme F420-0. 7,8-Didemethyl-8-hydroxy-5-deazariboflavin + (2S)-Lactyl-2-diphospho-5'-guanosine <=> Coenzyme F420-0 + GMP (R09398, EC 2.7.8.28). Catalysed by LPPG:FO 2-phospho-L-lactate transferase: MSKOL_2569.
5. Coenzyme F420-0 => Coenzyme F420-1. Coenzyme F420-0 + GTP + L-Glutamate <=> Coenzyme F420-1 + GDP + Orthophosphate (R09399, EC 6.3.2.31). Catalysed by coenzyme F420-0:L-glutamate ligase / coenzyme F420-1:gamma-L-glutamate ligase: MSKOL_3335.
6. Coenzyme F420-1 => Coenzyme F420. Coenzyme F420-1 + GTP + L-Glutamate <=> Coenzyme F420 + GDP + Orthophosphate (R09400, EC 6.3.2.34). Catalysed by coenzyme F420-0:L-glutamate ligase / coenzyme F420-1:gamma-L-glutamate ligase: MSKOL_3335.

[Methanofuran biosynthesis (module M00935, complete in this genome)]
1. D-Glyceraldehyde 3-phosphate => (5-Formylfuran-3-yl)methyl phosphate. (5-Formylfuran-3-yl)methyl phosphate + Orthophosphate + 2 H2O <=> 2 D-Glyceraldehyde 3-phosphate (R10935, EC 4.2.3.153). Catalysed by (5-formylfuran-3-yl)methyl phosphate synthase: MSKOL_0164.
2. (5-Formylfuran-3-yl)methyl phosphate => [5-(Aminomethyl)furan-3-yl]methyl phosphate. (5-Formylfuran-3-yl)methyl phosphate + L-Alanine <=> [5-(Aminomethyl)furan-3-yl]methyl phosphate + Pyruvate (R11038, EC 2.6.1.108). Catalysed by (5-formylfuran-3-yl)methyl phosphate transaminase: MSKOL_2708.
3. [5-(Aminomethyl)furan-3-yl]methyl phosphate => [5-(Aminomethyl)furan-3-yl]methyl diphosphate. [5-(Aminomethyl)furan-3-yl]methyl phosphate + ATP <=> [5-(Aminomethyl)furan-3-yl]methyl diphosphate + ADP (R11039, EC 2.7.4.31). Catalysed by 5-(aminomethyl)-3-furanmethanol phosphate kinase: MSKOL_1394.
4. New starting compound: L-Tyrosine => Tyramine. L-Tyrosine <=> Tyramine + CO2 (R00736, EC 4.1.1.25). Catalysed by tyrosine decarboxylase / aspartate 1-decarboxylase: MSKOL_3476.
5. Tyramine => gamma-Glutamyltyramine. ATP + Tyramine + L-Glutamate <=> ADP + Orthophosphate + gamma-Glutamyltyramine (R10902, EC 6.3.4.24). Catalysed by tyramine---L-glutamate ligase: MSKOL_1391.
6. [5-(Aminomethyl)furan-3-yl]methyl diphosphate + gamma-Glutamyltyramine => (4-{4-[2-(gamma-L-Glutamylamino)ethyl]phenoxymethyl}furan-2-yl)methanamine. [5-(Aminomethyl)furan-3-yl]methyl diphosphate + gamma-Glutamyltyramine <=> (4-{4-[2-(gamma-L-Glutamylamino)ethyl]phenoxymethyl}furan-2-yl)methanamine + Diphosphate (R11040, EC 2.5.1.131). Catalysed by (4-(4-[2-(gamma-L-glutamylamino)ethyl]phenoxymethyl)furan-2-yl)methanamine synthase: MSKOL_1392.

[Pyrimidine ribonucleotide biosynthesis, UMP => UDP/UTP,CDP/CTP (module M00052, complete in this genome)]
1. UMP <=> UDP. ATP + UMP <=> ADP + UDP (R00158, EC 2.7.4.22). Catalysed by uridylate kinase: MSKOL_0349.
2. UDP <=> UTP. ATP + UDP <=> ADP + UTP (R00156, EC 2.7.4.6). Catalysed by nucleoside-diphosphate kinase: MSKOL_1921.
3. UTP => CTP. ATP + UTP + Ammonia <=> ADP + Orthophosphate + CTP (R00571, EC 6.3.4.2). Catalysed by CTP synthase: MSKOL_2292. Alternatively: ATP + UTP + L-Glutamine + H2O <=> ADP + Orthophosphate + CTP + L-Glutamate (R00573, EC 6.3.4.2). Catalysed by CTP synthase: MSKOL_2292.
4. CTP <=> CDP. ATP + CDP <=> ADP + CTP (R00570, EC 2.7.4.6). Catalysed by nucleoside-diphosphate kinase: MSKOL_1921.

[Molybdenum cofactor biosynthesis, GTP => molybdenum cofactor (module M00880, complete in this genome)]
1. GTP => (8S)-3',8-Cyclo-7,8-dihydroguanosine 5'-triphosphate. GTP + S-Adenosyl-L-methionine + Reduced acceptor <=> (8S)-3',8-Cyclo-7,8-dihydroguanosine 5'-triphosphate + 5'-Deoxyadenosine + L-Methionine + Acceptor (R09394, EC 4.1.99.22). Catalysed by GTP 3',8-cyclase: MSKOL_3465.
2. (8S)-3',8-Cyclo-7,8-dihydroguanosine 5'-triphosphate => Precursor Z. (8S)-3',8-Cyclo-7,8-dihydroguanosine 5'-triphosphate + H2O <=> Precursor Z + Diphosphate (R11372, EC 4.6.1.17). Catalysed by cyclic pyranopterin monophosphate synthase: MSKOL_3005.
3. Precursor Z => Molybdopterin. Precursor Z + 2 Thiocarboxy-[sulfur-carrier protein] <=> Molybdopterin + 2 Sulfur-carrier protein (R09395, EC 2.8.1.12). Catalysed by molybdopterin synthase catalytic subunit: MSKOL_2345.
4. Molybdopterin => Adenylated molybdopterin. ATP + Molybdopterin <=> Diphosphate + Adenylated molybdopterin (R09726, EC 2.7.7.75). Catalysed by molybdopterin adenylyltransferase: MSKOL_0554.
5. Adenylated molybdopterin => Molybdoenzyme molybdenum cofactor. Adenylated molybdopterin + Molybdate <=> Molybdoenzyme molybdenum cofactor + AMP + H2O (R09735, EC 2.10.1.1). Catalysed by molybdopterin molybdotransferase: MSKOL_2850, MSKOL_3117.

[Thiamine biosynthesis, archaea, AIR (+ NAD+) => TMP/TPP (module M00896, complete in this genome)]
1. Glycine + NAD+ => ADP-5-ethyl-4-methylthiazole-2-carboxylate. NAD+ + Glycine + Hydrogen sulfide <=> Nicotinamide + ADP-5-ethyl-4-methylthiazole-2-carboxylate + 3 H2O (R12026, EC 2.4.2.59). Catalysed by sulfide-dependent adenosine diphosphate thiazole synthase: MSKOL_1072.
2. ADP-5-ethyl-4-methylthiazole-2-carboxylate => 2-(2-Carboxy-4-methylthiazol-5-yl)ethyl phosphate. Reaction R10711. No gene is listed for this step.
3. New starting compound: Aminoimidazole ribotide => 4-Amino-2-methyl-5-(phosphooxymethyl)pyrimidine. Aminoimidazole ribotide + S-Adenosyl-L-methionine <=> 4-Amino-2-methyl-5-(phosphooxymethyl)pyrimidine + 5'-Deoxyadenosine + L-Methionine + Formate + CO (R03472, EC 4.1.99.17). Catalysed by phosphomethylpyrimidine synthase: MSKOL_2489, MSKOL_3140.
4. 4-Amino-2-methyl-5-(phosphooxymethyl)pyrimidine => 4-Amino-5-hydroxymethyl-2-methylpyrimidine diphosphate. ATP + 4-Amino-2-methyl-5-(phosphooxymethyl)pyrimidine <=> ADP + 4-Amino-5-hydroxymethyl-2-methylpyrimidine diphosphate (R04509, EC 2.7.4.7). Catalysed by hydroxymethylpyrimidine kinase / phosphomethylpyrimidine kinase / thiamine-phosphate diphosphorylase: MSKOL_2162.
5. 4-Amino-5-hydroxymethyl-2-methylpyrimidine diphosphate + 2-(2-Carboxy-4-methylthiazol-5-yl)ethyl phosphate => Thiamin monophosphate. 4-Amino-5-hydroxymethyl-2-methylpyrimidine diphosphate + 2-(2-Carboxy-4-methylthiazol-5-yl)ethyl phosphate <=> Thiamin monophosphate + Diphosphate + CO2 (R10712, EC 2.5.1.3). Catalysed by thiamine-phosphate pyrophosphorylase: MSKOL_1343; hydroxymethylpyrimidine kinase / phosphomethylpyrimidine kinase / thiamine-phosphate diphosphorylase: MSKOL_2162; thiamine-phosphate diphosphorylase: MSKOL_1786.
6. Thiamin monophosphate => Thiamin diphosphate. ATP + Thiamin monophosphate <=> ADP + Thiamin diphosphate (R00617, EC 2.7.4.16). Catalysed by thiamine-monophosphate kinase: MSKOL_3435.

[Adenine ribonucleotide biosynthesis, IMP => ADP,ATP (module M00049, complete in this genome)]
1. IMP => N6-(1,2-Dicarboxyethyl)-AMP. GTP + IMP + L-Aspartate <=> GDP + Orthophosphate + N6-(1,2-Dicarboxyethyl)-AMP (R01135, EC 6.3.4.4). Catalysed by adenylosuccinate synthase: MSKOL_3108.
2. N6-(1,2-Dicarboxyethyl)-AMP => AMP. N6-(1,2-Dicarboxyethyl)-AMP <=> Fumarate + AMP (R01083, EC 4.3.2.2). Catalysed by adenylosuccinate lyase: MSKOL_3215.
3. AMP => ADP. ATP + AMP <=> 2 ADP (R00127, EC 2.7.4.3). Catalysed by adenylate kinase: MSKOL_0840; adenylate kinase: MSKOL_0654.
4. ADP => ATP. ATP + NDP <=> ADP + Nucleoside triphosphate (R00331, EC 2.7.4.6). Catalysed by nucleoside-diphosphate kinase: MSKOL_1921.

[Coenzyme F430 biosynthesis, sirohydrochlorin => coenzyme F430 (module M00836, complete in this genome)]
1. Sirohydrochlorin => Nickel-sirohydrochlorin. Sirohydrochlorin + Nickel(2+) <=> Nickel-sirohydrochlorin + 2 H+ (R11626, EC 4.99.1.11). Catalysed by sirohydrochlorin cobalto/nickelchelatase: MSKOL_2989.
2. Nickel-sirohydrochlorin => Nickel-sirohydrochlorin a,c-diamide. Nickel-sirohydrochlorin + 2 ATP + 2 L-Glutamine + 2 H2O <=> Nickel-sirohydrochlorin a,c-diamide + 2 ADP + 2 L-Glutamate + 2 Orthophosphate (R11627, EC 6.3.5.12). Catalysed by Ni-sirohydrochlorin a,c-diamide synthase: MSKOL_2993.
3. Nickel-sirohydrochlorin a,c-diamide => 15,17(3)-Seco-F430-17(3)-acid. ATP + Nickel-sirohydrochlorin a,c-diamide + 3 Reduced acceptor + H2O <=> ADP + Orthophosphate + 15,17(3)-Seco-F430-17(3)-acid + 3 Acceptor (R11628, EC 6.3.3.7). Catalysed by Ni-sirohydrochlorin a,c-diamide reductive cyclase subunit CfbC: MSKOL_2992; Ni-sirohydrochlorin a,c-diamide reductive cyclase subunit CfbD: MSKOL_2991.
4. 15,17(3)-Seco-F430-17(3)-acid => Coenzyme F430. 15,17(3)-Seco-F430-17(3)-acid + ATP <=> Coenzyme F430 + ADP + Orthophosphate (R11629, EC 6.4.1.9). Catalysed by coenzyme F430 synthetase: MSKOL_2990.

[Heme biosynthesis, archaea, siroheme => heme (module M00847, complete in this genome)]
1. Siroheme => 12,18-Didecarboxysiroheme. Siroheme <=> 12,18-Didecarboxysiroheme + 2 CO2 (R12000, EC 4.1.1.111). Catalysed by siroheme decarboxylase: MSKOL_0536, MSKOL_0537.
2. 12,18-Didecarboxysiroheme <=> Fe-coproporphyrin III (R12001). Catalysed by Fe-coproporphyrin III synthase: MSKOL_2037, MSKOL_2655.
3. Fe-coproporphyrin III => Heme. Fe-coproporphyrin III + 2 S-Adenosyl-L-methionine <=> Heme + 2 CO2 + 2 5'-Deoxyadenosine + 2 L-Methionine (R12002, EC 1.3.98.6). Catalysed by AdoMet-dependent heme synthase: MSKOL_0538.

[Cobalamin biosynthesis, anaerobic, uroporphyrinogen III => sirohydrochlorin => cobyrinate a,c-diamide (module M00924, partly present)]
1. Uroporphyrinogen III => Precorrin 2. 2 S-Adenosyl-L-methionine + Uroporphyrinogen III <=> 2 S-Adenosyl-L-homocysteine + Precorrin 2 (R03194, EC 2.1.1.107). Catalysed by uroporphyrin-III C-methyltransferase: MSKOL_2658.
2. Precorrin 2 => Sirohydrochlorin. Precorrin 2 + NAD+ <=> Sirohydrochlorin + NADH + H+ (R03947, EC 1.3.1.76). Catalysed by precorrin-2 dehydrogenase: MSKOL_0535.
3. Sirohydrochlorin => Cobalt-sirohydrochlorin. Sirohydrochlorin + Cobalt ion <=> Cobalt-sirohydrochlorin + 2 H+ (R05807, EC 4.99.1.3). Catalysed by sirohydrochlorin cobalto/nickelchelatase: MSKOL_2989.
4. Cobalt-sirohydrochlorin => Cobalt-factor III. Cobalt-sirohydrochlorin + S-Adenosyl-L-methionine <=> Cobalt-factor III + S-Adenosyl-L-homocysteine (R05808, EC 2.1.1.151). Catalysed by precorrin-2/cobalt-factor-2 C20-methyltransferase: MSKOL_3169.
5. Cobalt-factor III => Cobalt-precorrin 4. S-Adenosyl-L-methionine + Cobalt-factor III + Reduced acceptor <=> S-Adenosyl-L-homocysteine + Cobalt-precorrin 4 + Acceptor (R11580, EC 2.1.1.272). Catalysed by precorrin-3B C17-methyltransferase / cobalt-factor III methyltransferase: MSKOL_3173.
6. Cobalt-precorrin 4 => Cobalt-precorrin 5A. Cobalt-precorrin 4 + S-Adenosyl-L-methionine <=> Cobalt-precorrin 5A + S-Adenosyl-L-homocysteine (R05810, EC 2.1.1.271). Catalysed by precorrin-4/cobalt-precorrin-4 C11-methyltransferase: MSKOL_3170.
7. Cobalt-precorrin 5A => Cobalt-precorrin 5B. Cobalt-precorrin 5A + H2O <=> Cobalt-precorrin 5B + Acetaldehyde (R07772, EC 3.7.1.12). Catalysed by cobalt-precorrin 5A hydrolase: MSKOL_3171, MSKOL_3172.
8. Cobalt-precorrin 5B => Cobalt-precorrin 6. Cobalt-precorrin 5B + S-Adenosyl-L-methionine <=> Cobalt-precorrin 6 + S-Adenosyl-L-homocysteine (R07773, EC 2.1.1.195). Catalysed by cobalt-precorrin-5B (C1)-methyltransferase: MSKOL_0456.
9. Cobalt-precorrin 6 => Cobalt-dihydro-precorrin 6. Reaction R05812. No gene is listed for this step.
10. Cobalt-dihydro-precorrin 6 => Cobalt-precorrin 7. Cobalt-dihydro-precorrin 6 + S-Adenosyl-L-methionine <=> Cobalt-precorrin 7 + S-Adenosyl-L-homocysteine + CO2 (R07774, EC 2.1.1.196). Catalysed by cobalt-precorrin-6B (C15)-methyltransferase: MSKOL_3168.
11. Cobalt-precorrin 7 => Cobalt-precorrin 8. Cobalt-precorrin 7 + S-Adenosyl-L-methionine <=> Cobalt-precorrin 8 + S-Adenosyl-L-homocysteine (R07775, EC 2.1.1.289). Catalysed by cobalt-precorrin-7 (C5)-methyltransferase: MSKOL_0455.
12. Cobalt-precorrin 8 <=> Cobyrinate (R05814, EC 5.4.99.60). Catalysed by precorrin-8X/cobalt-precorrin-8 methylmutase: MSKOL_3174.
13. Cobyrinate => Cob(II)yrinate a,c diamide. Cobyrinate + 2 L-Glutamine + 2 ATP + 2 H2O <=> Cob(II)yrinate a,c diamide + 2 L-Glutamate + 2 ADP + 2 Orthophosphate (R05815, EC 6.3.5.11). Catalysed by cobyrinic acid a,c-diamide synthase: MSKOL_0088.

[Siroheme biosynthesis, glutamyl-tRNA => siroheme (module M00846, partly present)]
1. L-Glutamyl-tRNA(Glu) => (S)-4-Amino-5-oxopentanoate. L-Glutamyl-tRNA(Glu) + NADPH + H+ <=> (S)-4-Amino-5-oxopentanoate + tRNA(Glu) + NADP+ (R04109, EC 1.2.1.70). Catalysed by glutamyl-tRNA reductase: MSKOL_0534.
2. (S)-4-Amino-5-oxopentanoate => 5-Aminolevulinate. 5-Aminolevulinate <=> (S)-4-Amino-5-oxopentanoate (R02272, EC 5.4.3.8). Catalysed by glutamate-1-semialdehyde 2,1-aminomutase: MSKOL_0532.
3. 5-Aminolevulinate => Porphobilinogen. 2 5-Aminolevulinate <=> Porphobilinogen + 2 H2O (R00036, EC 4.2.1.24). Catalysed by porphobilinogen synthase: MSKOL_0533.
4. Porphobilinogen => Hydroxymethylbilane. 4 Porphobilinogen + H2O <=> Hydroxymethylbilane + 4 Ammonia (R00084, EC 2.5.1.61). Catalysed by hydroxymethylbilane synthase: MSKOL_0531.
